One subsystem of 824.5 (emmamglass/Bacterial_Pathogens_GENRE_Database), a genome-scale metabolic model of Campylobacter gracilis: 18 reactions and 18 genes.
The model file names no subsystems; reactions are grouped by the subsystem or pathway that their identifiers have in BiGG, VMH, KEGG or MetaCyc, so a group may be only a fragment of its pathway.
Gene identifiers with a prefix, such as cgra:CGRAC_0039, appear to be sequence matches in KEGG and can belong to other species.

- L-Cystine + H2O <-> Thiocysteine + NH3 + Pyruvate in the cytosol. L-Cystine L-Cysteine-Lyase (Deaminating) (EC 4.4.1.1, 4.4.1.8), encoded by cgra:CGRAC_0039 or cgra:CGRAC_1824.
- (2R)-2-azaniumyl-4-{[(2R)-2-azaniumyl-2-carboxylatoethyl]sulfanyl}butanoate + H2O -> Homocysteine + NH3 + Pyruvate in the cytosol. Beta-cystathionase (EC 4.4.1.8), encoded by cgra:CGRAC_0039 or cgra:CGRAC_1824.
- 5-Methyltetrahydropteroyltri-L-glutamate + Homocysteine -> Tetrahydropteroyltri-L-glutamate + L-Methionine in the cytosol. 5-Methyltetrahydropteroyltriglutamate---Homocysteine S-Methyltransferase (EC 2.1.1.14), encoded by cgra:CGRAC_1890.
- H2O + ATP + L-Methionine -> Phosphate + PPi + S-Adenosyl-L-methionine + H+ in the cytosol. Methionine Adenosyltransferase (EC 2.5.1.6), encoded by cgra:CGRAC_0948.
- DNA cytosine + S-Adenosyl-L-methionine <-> DNA 5-methylcytosine + S-Adenosyl-homocysteine + H+ in the cytosol. DNA (cytosine-5-)-methyltransferase (EC 2.1.1.37), encoded by dsw:QR90_05065 or mbh:MMB_0688 or gle:CJD39_08640 or echg:FY206_05140 or mani:DP067_03585.
- H2O + S-Adenosyl-homocysteine <-> S-Ribosylhomocysteine + Adenine in the cytosol. S-Adenosyl-L-homocysteine homocysteinylribohydrolase (EC 3.2.2.9), encoded by cgra:CGRAC_0395.
- 5-Methylthioadenosine + H2O <-> 5-Methylthio-D-ribose + Adenine in the cytosol. 5'-methylthioadenosine nucleosidase (EC 3.2.2.16, 3.2.2.9), encoded by cgra:CGRAC_0395.
- S-Ribosylhomocysteine -> N-(3-Oxododecanoyl)homoserine lactone + Homocysteine in the cytosol. S-(5-deoxy-D-ribos-5-yl)-L-homocysteine homocysteine-lyase[(4S)-4,5-dihydroxypentan-2,3-dione-forming] (EC 4.4.1.21), encoded by cgra:CGRAC_1959.
- (2R)-3-Sulfolactate + NAD <-> 3-Sulfopyruvate + NADH + H+ in the cytosol. (R)-2-hydroxyacid:NAD+ oxidoreductase (EC 1.1.1.272, 1.1.1.337), encoded by cgra:CGRAC_1127.
- L-Cysteate + 2-Oxoglutarate <-> L-Glutamate + 3-Sulfopyruvate in the cytosol. L-Cysteate:2-oxoglutarate aminotransferase (EC 2.6.1.1), encoded by cgra:CGRAC_1213.
- 3-Sulfinoalanine + 2-Oxoglutarate <-> 3-Sulfinopyruvate + L-Glutamate in the cytosol. 3-Sulfino-L-Alanine:2-Oxoglutarate Aminotransferase (EC 2.6.1.1), encoded by cgra:CGRAC_1213.
- Mercaptopyruvate + L-Glutamate <-> 2-Oxoglutarate + L-Cysteine in the cytosol. CGT (EC 2.6.1.1, 2.6.1.3), encoded by cgra:CGRAC_1213.
- L-Cysteine + H2O -> H2S + NH3 + Pyruvate + H+ in the cytosol. L-Cysteine Hydrogen-Sulfide-Lyase (Deaminating; Pyruvate-Forming) (EC 4.1.99.1, 4.4.1.1, 4.4.1.28), encoded by cgra:CGRAC_0039 or cgra:CGRAC_1824.
- H2S + O-Acetyl-L-serine -> Acetate + L-Cysteine in the cytosol. Cysteine Synthase (EC 2.5.1.47, 2.5.1.65), encoded by cgra:CGRAC_1092.
- H2S + O-Acetyl-L-homoserine -> Acetate + Homocysteine in the cytosol. O-Acetyl-L-Homoserine:Hydrogen Sulfide S-(3-Amino-3-Carboxypropyl)Transferase (EC 2.5.1.49, 4.2.99.10), encoded by cgra:CGRAC_1090.
- Succinyl-CoA + L-Homoserine -> O-Succinyl-L-homoserine + CoA in the cytosol. Homoserine O-Succinyltransferase (EC 2.3.1.46), encoded by cgra:CGRAC_0668.
- Acetyl-CoA + L-Homoserine -> O-Acetyl-L-homoserine + CoA in the cytosol. Acetyl-CoA:L-homoserine O-acetyltransferase (EC 2.3.1.31), encoded by cgra:CGRAC_0668.
- Acetyl-CoA + L-Serine <-> CoA + O-Acetyl-L-serine in the cytosol. Serine Acetyltransferase (EC 2.3.1.30), encoded by mpl:Mpal_1220 or cgra:CGRAC_1211.

Subsystem: Cysteine and methionine metabolism